# Cardiolipin Biosynthesis CL(14:0/14:1(9Z)/16:1(11Z)/18:1(11Z)) (SMP0007702, PW008560)

Organism: Saccharomyces cerevisiae
Category: Metabolite Pathway / Metabolic

## Description
The biosynthesis of cardiolipin (CL) begins in the endoplasmic reticulum. Glycerone phosphate interacts with an NADPH resulting in the release of NADP and glycerol 3-phosphate. Glycerol 3-phosphate reacts with glycerol-3-phosphate O-acyltransferase resulting in the release of 1-acyl-sn-glycerol 3-phosphate (lysophosphatidic acid or LysoPA). The resulting compound reacts with an acyl-CoA via lysophosphatidate acyltransferase, resulting in the release of a phosphatidic acid (PA or 1,2-diacyl-sn-glycerol 3-phosphate). Phosphatidic acid is transported to the mitochondrial outer membrane. Once in, it gets transported into the mitochondrial inner membrane. The phosphatidic acid reacts with cytidine triphosphate through a phosphatidate cytidyltransferase resulting in the release of a CDP-diacylglycerol (CDP-DG). The resulting compound reacts with a glycerol 3-phosphate through a CDP-diacylglycerol-glycerol-3-phosphate 3-phosphatidyltransferase resulting in the release of cytidine monophosphate and phosphatidylglycerophosphate (PGP). PGP reacts with phosphatidylglycerophosphatase GEP4 resulting in the release of phosphatidylglycerol (PG). PG reacts with a CDP-DG through a cardiolipin synthase resulting in the release of CL and cytidine monophosphate. Cardiolipin remodelling begins with the removal of an acyl chain to form 1-monolysocardiolipin (1-MLCL) via the lipase Cld1p. This is followed by the enzyme Taz1p transferring an acyl chain from a phospholipid (e.g. phosphatidylcholine) to reform cardiolipin.

## Steps
1. Hydrogen Ion + Glycerone phosphate + NADPH => NADP + Glycerol 3-phosphate
2. (2E)-Hexadecenoyl-CoA + Glycerol 3-phosphate => Coenzyme A + 1-palmitoylglycerol 3-phosphate; enzyme: Glycerol-3-phosphate O-acyltransferase (GPT2, SCT1)
3. Palmityl-CoA + 1-palmitoylglycerol 3-phosphate => Coenzyme A + PA(14:0/14:1(9Z)); enzyme: oleoyl-CoA: lysophosphatidate acyltransferase (LOA1, ALE1, TGL4, SLC1, TGL5)
4. Transport: PA(14:0/14:1(9Z)) [Mitochondrial Outer Membrane] => PA(14:0/14:1(9Z)) [Inner Membrane]; transporter: Ups1/Mdm35p heterodimer (UPS1, MDM35)
5. Transport: PA(14:0/14:1(9Z)) [Endoplasmic Reticulum] => PA(14:0/14:1(9Z)) [Mitochondrial Outer Membrane]; transporter: ERMES COMPLEX (MMM1, MDM12, MDM10, MDM34)
6. PA(14:0/14:1(9Z)) + Cytidine triphosphate + Hydrogen Ion => CDP-DG(14:0/14:1(9Z)) + Pyrophosphate; enzyme: Phosphatidate cytidylyltransferase (CDS1, TAM41); EC 2.7.7.41
7. CDP-DG(14:0/14:1(9Z)) + Glycerol 3-phosphate => Cytidine monophosphate + PGP(16:0/16:0) + Hydrogen Ion; enzyme: CDP-diacylglycerol--glycerol-3-phosphate 3-phosphatidyltransferase (PGS1); EC 2.7.8.5
8. Water + PGP(16:0/16:0) => PG(16:0/16:0) + Phosphate; enzyme: Phosphatidylglycerophosphatase GEP4, mitochondrial (GEP4); EC 3.1.3.27
9. PG(16:0/16:0) + CDP-DG(16:1(11Z)/18:1(11Z)) => Cytidine monophosphate + Hydrogen Ion + CL(14:0/14:1(9Z)/16:1(11Z)/18:1(11Z)); enzyme: Cardiolipin synthase (CMP-forming) (CRD1); EC 2.7.8.41
10. CL(14:0/14:1(9Z)/16:1(11Z)/18:1(11Z)) => CL(14:0/14:1(9Z)/16:1(11Z)/18:1(11Z)) (the change is not specified)
11. CL(14:0/14:1(9Z)/16:1(11Z)/18:1(11Z)) => 1-MLCL(0:0/16:0/16:0/16:0); enzyme: lipase Cldp1 (CENPK1137D_3078)
12. 1-MLCL(0:0/16:0/16:0/16:0) => 2-MLCL(16:0/16:0/16:0/0:0)
13. 2-MLCL(16:0/16:0/16:0/0:0) => 2-MLCL(16:0/16:0/16:0/0:0) (the change is not specified)
14. 2-MLCL(16:0/16:0/16:0/0:0) => CL(14:0/14:1(9Z)/16:1(11Z)/18:1(11Z)); enzyme: transacylase Taz1p (CENPK1137D_1833)

## Proteins
Glycerol-3-phosphate O-acyltransferase 2 (GPT2, P36148); Glycerol-3-phosphate O-acyltransferase 1 (SCT1, P32784); acyl-CoA:lyso-phospholipid acyltransferase (ALE1, Q08548); Probable 1-acyl-sn-glycerol-3-phosphate acyltransferase (SLC1, P33333); Lipase 4 (TGL4, P36165); Lysophosphatidic acid:oleoyl-CoA acyltransferase 1 (LOA1, Q06508); Lipase 5 (TGL5, Q12043); CDP-diacylglycerol--glycerol-3-phosphate 3-phosphatidyltransferase (PGS1, P25578); Phosphatidate cytidylyltransferase, mitochondrial (TAM41, P53230); Phosphatidylglycerophosphatase GEP4, mitochondrial (GEP4, P38812); Protein UPS1, mitochondrial (UPS1, Q05776); Mitochondrial distribution and morphology protein 34 (MDM34, P53083); Phosphatidate cytidylyltransferase (CDS1, P38221); Mitochondrial distribution and morphology protein 35 (MDM35, O60200); Maintenance of mitochondrial morphology protein 1 (MMM1, P41800); Mitochondrial distribution and morphology protein 10 (MDM10, P18409); Mitochondrial distribution and morphology protein 12 (MDM12, Q92328); Cardiolipin synthase (CMP-forming) (CRD1, Q07560); lipase Cldp1 (CENPK1137D_3078, N1P9W4); transacylase Taz1p (CENPK1137D_1833, N1NWI7)

## Metabolites
(2E)-Hexadecenoyl-CoA; 1-MLCL(0:0/16:0/16:0/16:0); 1-palmitoylglycerol 3-phosphate; 2-MLCL(16:0/16:0/16:0/0:0); CDP-DG(14:0/14:1(9Z)); CDP-DG(16:1(11Z)/18:1(11Z)); CL(14:0/14:1(9Z)/16:1(11Z)/18:1(11Z)); Coenzyme A; Cytidine monophosphate; Cytidine triphosphate; Glycerol 3-phosphate; Glycerone phosphate; Hydrogen Ion; NADP; NADPH; PA(14:0/14:1(9Z)); PG(16:0/16:0); PGP(16:0/16:0); Palmityl-CoA; Phosphate; Pyrophosphate; Water

## References
PMID 8196651, PMID 7961476, PMID 15210723, PMID 7476212, PMID 8789261, PMID 9169874, PMID 11544256, PMID 8196765, PMID 24374639, PMID 7608137, PMID 1332308, PMID 8972579, PMID 8203164